# Cardiolipin Biosynthesis CL(18:0/18:1(9Z)/22:5(4Z,7Z,10Z,13Z,16Z)/22:5(4Z,7Z,10Z,13Z,16Z)) (SMP0028193, PW029070)

Organism: Homo sapiens
Category: Metabolic

## Summary
Cardiolipin (CL) is an important component of the inner mitochondrial membrane where it constitutes about 20% of the total lipid composition. It is essential for the optimal function of numerous enzymes that are involved in mitochondrial energy metabolism. (Wikipedia) Cardiolipin biosynthesis occurs mainly in the mitochondria, but there also exists an alternative synthesis route for CDP-diacylglycerol that takes place in the endoplasmic reticulum. This second route may supplement this pathway. All membrane-localized enzymes are coloured dark green in the image. First, dihydroxyacetone phosphate (or glycerone phosphate) from glycolysis is used by the cytosolic enzyme glycerol-3-phosphate dehydrogenase [NAD(+)] to synthesize sn-glycerol 3-phosphate. Second, the mitochondrial outer membrane enzyme glycerol-3-phosphate acyltransferase esterifies an acyl-group to the sn-1 position of sn-glycerol 3-phosphate to form 1-acyl-sn-glycerol 3-phosphate (lysophosphatidic acid or LPA). Third, the enzyme 1-acyl-sn-glycerol-3-phosphate acyltransferase converts LPA into phosphatidic acid (PA or 1,2-diacyl-sn-glycerol 3-phosphate) by esterifying an acyl-group to the sn-2 position of the glycerol backbone. PA is then transferred to the inner mitochondrial membrane to continue cardiolipin synthesis. Fourth, magnesium-dependent phosphatidate cytidylyltransferase catalyzes the conversion of PA into CDP-diacylglycerol. Fifth, CDP-diacylglycerol--glycerol-3-phosphate 3-phosphatidyltransferase synthesizes phosphatidylglycerophosphate (PGP). Sixth, phosphatidylglycerophosphatase and protein-tyrosine phosphatase dephosphorylates PGP to form phosphatidylglycerol (PG). Last, cardiolipin synthase catalyzes the synthesis of cardiolipin by transferring a phosphatidyl group from a second CDP-diacylglycerol to PG. It requires a divalent metal cation cofactor.

## Proteins
Phosphatidate cytidylyltransferase 2 (CDS2, O95674); Cardiolipin synthase (CRLS1, Q9UJA2); CDP-diacylglycerol--glycerol-3-phosphate 3-phosphatidyltransferase, mitochondrial (PGS1, Q32NB8); Glycerol-3-phosphate acyltransferase 1, mitochondrial (GPAM, Q9HCL2); Glycerol-3-phosphate dehydrogenase [NAD(+)], cytoplasmic (GPD1, P21695); Phosphatidylglycerophosphatase and protein-tyrosine phosphatase 1 (PTPMT1, Q8WUK0); 1-acyl-sn-glycerol-3-phosphate acyltransferase epsilon (AGPAT5, Q9NUQ2)

## Metabolites
CDP-DG(18:0/18:1(9Z)); CDP-DG(22:5(4Z,7Z,10Z,13Z,16Z)/22:5(4Z,7Z,10Z,13Z,16Z)); CL(18:0/18:1(9Z)/22:5(4Z,7Z,10Z,13Z,16Z)/22:5(4Z,7Z,10Z,13Z,16Z)); Coenzyme A; Cytidine monophosphate; Cytidine triphosphate; Dihydroxyacetone phosphate; Glycerol 3-phosphate; Hydrogen Ion; LPA(18:0/0:0); NAD; NADH; Oleoyl-CoA; PA(18:0/18:1(9Z)); PG(18:0/18:1(9Z)); PGP(18:0/18:1(9Z)); Phosphate; Pyrophosphate; Stearoyl-CoA; Water

## Reactions
1. NADH + Dihydroxyacetone phosphate + Hydrogen Ion => NAD + Glycerol 3-phosphate; catalyst: Glycerol-3-phosphate dehydrogenase [NAD(+)], cytoplasmic (GPD1)
2. Stearoyl-CoA + Glycerol 3-phosphate => Coenzyme A + LPA(18:0/0:0); catalyst: Glycerol-3-phosphate acyltransferase 1, mitochondrial (GPAM)
3. LPA(18:0/0:0) + Oleoyl-CoA => Coenzyme A + PA(18:0/18:1(9Z)); catalyst: 1-acyl-sn-glycerol-3-phosphate acyltransferase epsilon (AGPAT5)
4. Cytidine triphosphate + PA(18:0/18:1(9Z)) => CDP-DG(18:0/18:1(9Z)) + Pyrophosphate; catalyst: Phosphatidate cytidylyltransferase 2 (CDS2); EC 2.7.7.41
5. CDP-DG(18:0/18:1(9Z)) + Glycerol 3-phosphate => Cytidine monophosphate + PGP(18:0/18:1(9Z)); catalyst: CDP-diacylglycerol--glycerol-3-phosphate 3-phosphatidyltransferase, mitochondrial (PGS1); EC 2.7.8.5
6. Water + PGP(18:0/18:1(9Z)) => PG(18:0/18:1(9Z)) + Phosphate; catalyst: Phosphatidylglycerophosphatase and protein-tyrosine phosphatase 1 (PTPMT1)
7. PG(18:0/18:1(9Z)) + CDP-DG(22:5(4Z,7Z,10Z,13Z,16Z)/22:5(4Z,7Z,10Z,13Z,16Z)) => Cytidine monophosphate + CL(18:0/18:1(9Z)/22:5(4Z,7Z,10Z,13Z,16Z)/22:5(4Z,7Z,10Z,13Z,16Z)); catalyst: Cardiolipin synthase (CRLS1)

## Linked pathways
Glycolysis via Dihydroxyacetone phosphate

## References
PMID 16678169, PMID 21173190, PMID 22409430, PMID 18238778, PMID 16460752, PMID 24549054, PMID 7772607, PMID 14702039, PMID 17974005